SRR9205990.asm1 (Gibbons-Lab/2021_microbiome_course_data): Cell Envelope Biosynthesis
Organism: an organism or community that the file does not name
46 reactions and 28 genes.
The model file names no subsystems; reactions are grouped by the subsystem or pathway that their identifiers have in BiGG, VMH, KEGG or MetaCyc, so a group may be only a fragment of its pathway.

1. 3-hydroxyacyl-[acyl-carrier-protein] dehydratase (n-C8:0) (3HAD80), EC 2.3.1.-, 2.3.1.85, 2.3.1.86, 4.2.1.58, 4.2.1.59, 4.2.1.61
   (R)-3-Hydroxyoctanoyl-[acyl-carrier protein] → H2O + Trans-Oct-2-enoyl-[acyl-carrier protein]  (cytosol)
   Genes: k141_52_10

2. Enoyl-[acyl-carrier-protein] reductase (NADH) (n-C8:0) (EAR80x), EC 2.3.1.-
   H+ + NADH + Trans-Oct-2-enoyl-[acyl-carrier protein] → NAD+ + Octanoyl-ACP (n-C8:0ACP)  (cytosol)
   Genes: k141_40_20

3. Fatty-acyl-ACP hydrolase (FA80ACPHi), EC 3.1.2.21
   H2O + Octanoyl-ACP (n-C8:0ACP) → Acyl carrier protein + H+ + Octanoate (n-C8:0)  (cytosol)

4. Acyl-[acyl-carrier-protein] synthetase  (n-C14:1) (AACPS2), EC 6.2.1.20
   Acyl carrier protein + ATP + Tetradecenoate (n-C14:1) → AMP + Diphosphate + Cis-tetradec-7-enoyl-[acyl-carrier protein] (n-C14:1)  (cytosol)
   Genes: k141_12_9 or k141_74_32

5. Acyl-[acyl-carrier-protein] synthetase  (n-C16:1) (AACPS4)
   Acyl carrier protein + ATP + Hexadecenoate (n-C16:1) → AMP + Cis-hexadec-9-enoyl-[acyl-carrier protein] (n-C16:1) + Diphosphate  (cytosol)
   Genes: k141_12_9 or k141_74_32

6. Acyl-[acyl-carrier-protein] synthetase  (n-C12:0) (AACPS7), EC 6.2.1.
   Acyl carrier protein + ATP + Dodecanoate (n-C12:0) → AMP + Dodecanoyl-ACP (n-C12:0ACP) + Diphosphate  (cytosol)
   Genes: k141_12_9 or k141_74_32

7. Acyl-[acyl-carrier-protein] synthetase  (n-C8:0) (AACPS9), EC 6.2.1.
   Acyl carrier protein + ATP + Octanoate (n-C8:0) → AMP + Octanoyl-ACP (n-C8:0ACP) + Diphosphate  (cytosol)
   Genes: k141_12_9 or k141_74_32

8. D-alanine-D-alanine ligase (reversible) (ALAALAr), EC 6.3.2.4
   2 D-Alanine + ATP ⇌ ADP + D-Alanyl-D-alanine + H+ + Phosphate  (cytosol)
   Genes: k141_58_101 or k141_68_164

9. UDP-N-acetylmuramoyl-L-alanyl-D-glutamyl-meso-2,6-diaminopimeloyl-D-alanyl-D-alanine synthetase (UGMDDS), EC 6.3.2.10
   D-Alanyl-D-alanine + ATP + UDP-N-acetylmuramoyl-L-alanyl-D-gamma-glutamyl-meso-2,6-diaminopimelate → ADP + H+ + Phosphate + UDP-N-acetylmuramoyl-L-alanyl-D-glutamyl-meso-2,6-diaminopimeloyl-D-alanyl-D-alanine  (cytosol)
   Genes: k141_18_14

10. Phospho-N-acetylmuramoyl-pentapeptide-transferase (meso-2,6-diaminopimelate) (PAPPT3), EC 2.7.8.13
   Undecaprenyl phosphate + UDP-N-acetylmuramoyl-L-alanyl-D-glutamyl-meso-2,6-diaminopimeloyl-D-alanyl-D-alanine → Undecaprenyl-diphospho-N-acetylmuramoyl-L-alanyl-D-glutamyl-meso-2,6-diaminopimeloyl-D-alanyl-D-alanine + UMP  (cytosol)
   Genes: k141_33_79

11. UDP-N-acetylglucosamine-N-acetylmuramyl-(pentapeptide)pyrophosphoryl-undecaprenol N-acetylglucosamine transferase (UAGPT3), EC 2.4.1.227
   UDP-N-acetyl-D-glucosamine + Undecaprenyl-diphospho-N-acetylmuramoyl-L-alanyl-D-glutamyl-meso-2,6-diaminopimeloyl-D-alanyl-D-alanine → H+ + Undecaprenyl-diphospho-N-acetylmuramoyl-(N-acetylglucosamine)-L-ala-D-glu-meso-2,6-diaminopimeloyl-D-ala-D-ala + UDP  (cytosol)
   Genes: k141_58_41

12. Fatty-acid-CoA ligase (decanoate transport via vectoral Co-A coupling) (FACOAL100t2pp)
   ATP [cytosol] + CoA [cytosol] + Decanoate (n-C10:0) [periplasm] + H+ [periplasm] → AMP [cytosol] + Decanoyl-CoA (n-C10:0CoA) [cytosol] + H+ [cytosol] + Diphosphate [cytosol]
   Genes: k141_23_93 or k141_39_33 or k141_68_73 or k141_74_32

13. Fatty-acid-CoA thioesterase (decanoate) (FACOAE100), EC 3.1.2.2
   Decanoyl-CoA (n-C10:0CoA) + H2O → CoA + Decanoate (n-C10:0) + H+  (cytosol)

14. Fatty-acid-CoA ligase (dodecanoate transport via vectoral Co-A coupling) (FACOAL120t2pp)
   ATP [cytosol] + CoA [cytosol] + Dodecanoate (n-C12:0) [periplasm] + H+ [periplasm] → AMP [cytosol] + Dodecanoyl-CoA (n-C12:0CoA) [cytosol] + H+ [cytosol] + Diphosphate [cytosol]
   Genes: k141_23_93 or k141_39_33 or k141_68_73 or k141_74_32

15. Fatty-acid-CoA thioesterase (dodecanoate) (FACOAE120), EC 3.1.2.2
   Dodecanoyl-CoA (n-C12:0CoA) + H2O → CoA + Dodecanoate (n-C12:0) + H+  (cytosol)

16. Fatty-acid-CoA ligase (tetradecanoate transport via vectoral Co-A coupling) (FACOAL140t2pp)
   ATP [cytosol] + CoA [cytosol] + H+ [periplasm] + Tetradecanoate (n-C14:0) [periplasm] → AMP [cytosol] + H+ [cytosol] + Diphosphate [cytosol] + Tetradecanoyl-CoA (n-C14:0CoA) [cytosol]
   Genes: k141_23_93 or k141_39_33 or k141_68_73 or k141_74_32

17. Fatty-acid-CoA thioesterase (tetradecanoate) (FACOAE140), EC 3.1.2.2
   H2O + Tetradecanoyl-CoA (n-C14:0CoA) → CoA + H+ + Tetradecanoate (n-C14:0)  (cytosol)

18. Fatty-acid-CoA ligase (tetradecenoate transport via vectoral Co-A coupling) (FACOAL141t2pp)
   ATP [cytosol] + CoA [cytosol] + H+ [periplasm] + Tetradecenoate (n-C14:1) [periplasm] → AMP [cytosol] + H+ [cytosol] + Diphosphate [cytosol] + Tetradecenoyl-CoA (n-C14:1CoA) [cytosol]
   Genes: k141_23_93 or k141_39_33 or k141_68_73 or k141_74_32

19. Fatty-acid-CoA thioesterase (tetradecenoate) (FACOAE141)
   H2O + Tetradecenoyl-CoA (n-C14:1CoA) → CoA + H+ + Tetradecenoate (n-C14:1)  (cytosol)

20. Fatty-acid-CoA ligase (hexadecanoate transport via vectoral Co-A coupling) (FACOAL160t2pp)
   ATP [cytosol] + CoA [cytosol] + H+ [periplasm] + Hexadecanoate (n-C16:0) [periplasm] → AMP [cytosol] + H+ [cytosol] + Palmitoyl-CoA (n-C16:0CoA) [cytosol] + Diphosphate [cytosol]
   Genes: k141_23_93 or k141_39_33 or k141_68_73 or k141_74_32

21. Fatty-acid-CoA thioesterase (hexadecanoate) (FACOAE160), EC 3.1.2.2, 3.1.2.22
   H2O + Palmitoyl-CoA (n-C16:0CoA) → CoA + H+ + Hexadecanoate (n-C16:0)  (cytosol)

22. Fatty-acid-CoA ligase (hexadecenoate transport via vectoral Co-A coupling) (FACOAL161t2pp)
   ATP [cytosol] + CoA [cytosol] + H+ [periplasm] + Hexadecenoate (n-C16:1) [periplasm] → AMP [cytosol] + H+ [cytosol] + Hexadecenoyl-CoA (n-C16:1CoA) [cytosol] + Diphosphate [cytosol]
   Genes: k141_23_93 or k141_39_33 or k141_68_73 or k141_74_32

23. Fatty-acid-CoA thioesterase (hexadecenoate) (FACOAE161)
   H2O + Hexadecenoyl-CoA (n-C16:1CoA) → CoA + H+ + Hexadecenoate (n-C16:1)  (cytosol)

24. Fatty-acid-CoA ligase (octadecanoate transport via vectoral Co-A coupling) (FACOAL180t2pp)
   ATP [cytosol] + CoA [cytosol] + H+ [periplasm] + Octadecanoate (n-C18:0) [periplasm] → AMP [cytosol] + H+ [cytosol] + Diphosphate [cytosol] + Stearoyl-CoA (n-C18:0CoA) [cytosol]
   Genes: k141_23_93 or k141_39_33 or k141_68_73 or k141_74_32

25. Fatty-acid-CoA thioesterase (octadecanoate) (FACOAE180), EC 3.1.2.2
   H2O + Stearoyl-CoA (n-C18:0CoA) → CoA + H+ + Octadecanoate (n-C18:0)  (cytosol)

26. Fatty-acid-CoA ligase (octadecenoate transport via vectoral Co-A coupling) (FACOAL181t2pp)
   ATP [cytosol] + CoA [cytosol] + H+ [periplasm] + Octadecenoate (n-C18:1) [periplasm] → AMP [cytosol] + H+ [cytosol] + Octadecenoyl-CoA (n-C18:1CoA) [cytosol] + Diphosphate [cytosol]
   Genes: k141_23_93 or k141_39_33 or k141_68_73 or k141_74_32

27. Fatty-acid-CoA thioesterase (octadecenoate) (FACOAE181)
   H2O + Octadecenoyl-CoA (n-C18:1CoA) → CoA + H+ + Octadecenoate (n-C18:1)  (cytosol)

28. Fatty-acid-CoA ligase (hexanoate transport via vectoral Co-A coupling) (FACOAL60t2pp)
   ATP [cytosol] + CoA [cytosol] + H+ [periplasm] + Hexanoate (n-C6:0) [periplasm] → AMP [cytosol] + H+ [cytosol] + Hexanoyl-CoA (n-C6:0CoA) [cytosol] + Diphosphate [cytosol]
   Genes: k141_23_93 or k141_39_33 or k141_68_73 or k141_74_32

29. Fatty-acid-CoA thioesterase (hexanoate) (FACOAE60)
   H2O + Hexanoyl-CoA (n-C6:0CoA) → CoA + H+ + Hexanoate (n-C6:0)  (cytosol)

30. Fatty-acid-CoA ligase (octanoate transport via vectoral Co-A coupling) (FACOAL80t2pp)
   ATP [cytosol] + CoA [cytosol] + H+ [periplasm] + Octanoate (n-C8:0) [periplasm] → AMP [cytosol] + H+ [cytosol] + Octanoyl-CoA (n-C8:0CoA) [cytosol] + Diphosphate [cytosol]
   Genes: k141_23_93 or k141_39_33 or k141_68_73 or k141_74_32

31. Fatty-acid-CoA thioesterase (octanoate) (FACOAE80)
   H2O + Octanoyl-CoA (n-C8:0CoA) → CoA + H+ + Octanoate (n-C8:0)  (cytosol)

32. Glucosamine-1-phosphate N-acetyltransferase (G1PACT), EC 2.3.1.157, 2.3.1.4
   Acetyl-CoA + D-Glucosamine 1-phosphate → N-Acetyl-D-glucosamine 1-phosphate + CoA + H+  (cytosol)
   Genes: k141_49_7

33. UDP-N-acetylglucosamine diphosphorylase (UAGDP), EC 2.7.7.23
   N-Acetyl-D-glucosamine 1-phosphate + H+ + UTP → Diphosphate + UDP-N-acetyl-D-glucosamine  (cytosol)
   Genes: k141_49_7

34. UDP-N-acetylglucosamine 1-carboxyvinyltransferase (UAGCVT), EC 2.5.1.7
   Phosphoenolpyruvate + UDP-N-acetyl-D-glucosamine → Phosphate + UDP-N-acetyl-3-O-(1-carboxyvinyl)-D-glucosamine  (cytosol)
   Genes: k141_59_99

35. UDP-N-acetylenolpyruvoylglucosamine reductase (UAPGR), EC 1.3.1.98
   H+ + NADPH + UDP-N-acetyl-3-O-(1-carboxyvinyl)-D-glucosamine → NADP+ + UDP-N-acetylmuramate  (cytosol)
   Genes: k141_51_128

36. UDP-N-acetylmuramoyl-L-alanine synthetase (UAMAS), EC 6.3.2.8
   L-Alanine + ATP + UDP-N-acetylmuramate → ADP + H+ + Phosphate + UDP-N-acetylmuramoyl-L-alanine  (cytosol)
   Genes: k141_58_42

37. UDP-N-acetylmuramoyl-L-alanyl-D-glutamate synthetase (UAMAGS), EC 6.3.2.9
   ATP + D-Glutamate + UDP-N-acetylmuramoyl-L-alanine → ADP + H+ + Phosphate + UDP-N-acetylmuramoyl-L-alanyl-D-glutamate  (cytosol)
   Genes: k141_33_78

38. UDP-N-acetylmuramoyl-L-alanyl-D-glutamyl-meso-2,6-diaminopimelate synthetase (UAAGDS), EC 6.3.2.13
   Meso-2,6-Diaminoheptanedioate + ATP + UDP-N-acetylmuramoyl-L-alanyl-D-glutamate → ADP + H+ + Phosphate + UDP-N-acetylmuramoyl-L-alanyl-D-gamma-glutamyl-meso-2,6-diaminopimelate  (cytosol)
   Genes: k141_33_80

39. UTP-glucose-1-phosphate uridylyltransferase (irreversible) (GALUi), EC 2.7.7.64, 2.7.7.9
   D-Glucose 1-phosphate + H+ + UTP → Diphosphate + UDPglucose  (cytosol)
   Genes: k141_3_1

40. Glutamine-fructose-6-phosphate transaminase (GF6PTA), EC 2.6.1.16
   D-Fructose 6-phosphate + L-Glutamine → D-Glucosamine 6-phosphate + L-Glutamate  (cytosol)
   Genes: k141_68_18

41. Phosphoglucosamine mutase (PGAMT), EC 5.4.2.10
   D-Glucosamine 1-phosphate ⇌ D-Glucosamine 6-phosphate  (cytosol)
   Genes: k141_68_188 or k141_68_22

42. Glutamate racemase (GLUR), EC 5.1.1.3
   D-Glutamate ⇌ L-Glutamate  (cytosol)
   Genes: k141_49_173

43. Mannose-1-phosphate guanylyltransferase (GDP) (MAN1PT2), EC 2.7.7.22
   GDP + H+ + D-Mannose 1-phosphate → GDP-D-mannose + Phosphate  (cytosol)
   Genes: k141_18_12 or k141_3_1

44. Myo-inositol 1-phosphatase (MI1PP), EC 3.1.3.25
   H2O + 1D-myo-Inositol 1-phosphate → Myo-Inositol + Phosphate  (cytosol)
   Genes: k141_68_19 or k141_9_34

45. Undecaprenyl-diphosphatase (UDCPDP)
   H2O + Undecaprenyl diphosphate → H+ + Phosphate + Undecaprenyl phosphate  (cytosol)
   Genes: k141_58_161 or k141_58_56

46. Undecaprenyl-diphosphatase (periplasm) (UDCPDPex)
   H2O + Undecaprenyl diphosphate → H+ + Phosphate + Undecaprenyl phosphate  (extracellular space)
   Genes: k141_58_56